One subsystem of 2775506928_genes (wtscott31/megasphaera-mjr8396c-gem), a genome-scale metabolic model of Megasphaera sp. MJR8396C: 5 reactions and 5 genes.

- MTTL + O-Acetyl-L-homoserine → H+ + L-Methionine + Acetate in the cytosol. O-acetyl-L-homoserine:methanethiol 3-amino-3-carboxypropyltransferase (EC 2.5.1.49), encoded by 2776382424 or 2776383406.
- O-Acetyl-L-homoserine + H2S → Homocysteine + Acetate in the cytosol. O-acetyl-L-homoserine:hydrogen sulfide S-(3-amino-3-carboxypropyl)transferase (EC 2.5.1.49), encoded by 2776382424 or 2776383406.
- methylthioribose-1-phosphate ⇌ methylthioribulose-1-phosphate in the cytosol. 5-Methylthio-5-deoxy-D-ribose-1-phosphate ketol-isomerase (EC 5.3.1.23), encoded by 2776382874.
- O-Acetyl-L-serine + H2S2O3 + trdrd → H+ + Acetate + L-Cysteine + Sulfite + trdox in the cytosol. O3-acetyl-L-serine:thiosulfate 2-amino-2-carboxyethyltransferase (reducing, L-cysteine-forming) (EC 2.5.1.49), encoded by 2776382424 or 2776382536 or 2776383001 or 2776383406.
- 5-Deoxyribose-1-phosphate ⇌ 5-deoxy-D-ribulose-1-phosphate-c0 in the cytosol. S-methyl-5-thioribose-1-phosphate isomerase (EC 5.3.1.23), encoded by 2776382874.

Genes: 2776382424, 2776383406, 2776382874, 2776382536, 2776383001

Subsystem: S-methyl-5-thio-alpha-D-ribose 1-phosphate degradation III